One subsystem of Path2Models BMID000000141912, a genome-scale metabolic model of Chlorobaculum parvum (strain NCIB 8327): 13 reactions and 14 genes.
The model assigns no subsystems; reactions are grouped by the KEGG pathway of their KEGG reaction, so a group may be only a fragment of its pathway. Arrows are two-way because the pipeline did not curate directions.

1. alpha-D-Glucose 6-phosphate ketol-isomerase, EC 5.3.1.9
   beta-D-fructofuranose 6-phosphate(2-) <-> alpha-D-glucose 6-phosphate(2-)  (intracellular)
   Genes: Cpar_1223 or MetaCyc_GH95_1255_MONOMER

2. ATP:alpha-D-glucose 6-phosphotransferase, EC 2.7.1.1, 2.7.1.2
   H(+) + alpha-D-glucose 6-phosphate(2-) + ADP <-> ATP + alpha-D-glucose  (intracellular)
   Genes: Cpar_0232

3. alpha-D-Glucose 6-phosphate phosphohydrolase, EC 3.1.3.9
   H2O + alpha-D-glucose 6-phosphate(2-) <-> phosphate + alpha-D-glucose  (intracellular)
   Genes: Cpar_0232

4. alpha-D-Glucose 1-phosphate 1,6-phosphomutase, EC 5.4.2.10, 5.4.2.2, 5.4.2.5, 5.4.2.6, 5.4.2.8
   alpha-D-glucose 6-phosphate(2-) <-> alpha-D-glucose 1-phosphate(2-)  (intracellular)
   Genes: MetaCyc_GH95_1820_MONOMER

5. CTP:alpha-D-glucose-1-phosphate cytidylyltransferase, EC 2.7.7.33
   H(+) + diphosphate(3-) + CDP-D-glucose(2-) <-> H(+) + CTP(3-) + alpha-D-glucose 1-phosphate(2-)  (intracellular)
   Genes: Cpar_1448 or MetaCyc_GH95_1490_MONOMER

6. 1,4-alpha-D-Glucan:orthophosphate alpha-D-glucosyltransferase, EC 2.4.1.1
   linear maltodextrin + alpha-D-glucose 1-phosphate(2-) <-> starch + phosphate  (intracellular)
   Genes: Cpar_1525

7. 1,4-alpha-D-Glucan glucanohydrolase, EC 3.2.1.1
   starch <-> starch + H2O  (intracellular)
   Genes: Cpar_1960

8. UDP-glucose:NAD+ 6-oxidoreductase, EC 1.1.1.22
   H2O + UDP-D-glucose(2-) + 2 NAD(+) <-> 3 H(+) + 2 NADH(2-) + UDP-alpha-D-glucuronate(3-)  (intracellular)
   Genes: Cpar_1724 or MetaCyc_GH95_1767_MONOMER

9. UDP-glucuronate 4-epimerase, EC 5.1.3.6
   UDP-alpha-D-galacturonate <-> UDP-alpha-D-glucuronate(3-)  (intracellular)
   Genes: Cpar_1802

10. Maltose alpha-D-glucosylmutase, EC 5.4.99.16, 5.4.99.6
   alpha,alpha-trehalose <-> maltose  (intracellular)
   Genes: Cpar_1960

11. ADP-glucose: D-glucose 1-alpha-D-glucosyltransferase, EC 2.4.1.245
   H(+) + alpha,alpha-trehalose + ADP <-> D-glucopyranose + ADP-D-glucose  (intracellular)
   Genes: MetaCyc_GH95_2013_MONOMER

12. ADP-glucose:1,4-alpha-D-glucan 4-alpha-D-glucosyltransferase, EC 2.4.1.21
   linear maltodextrin + ADP <-> ADP-D-glucose + linear maltodextrin  (intracellular)
   Genes: Cpar_0227

13. alpha-maltose 1-phosphate:(1->4)-alpha-D-glucan 4-alpha-D-maltosyltransferase, EC 2.4.99.16
   linear maltodextrin + phosphate <-> alpha-maltose 1-phosphate + linear maltodextrin  (intracellular)
   Genes: Cpar_1961

Subsystem: Starch and sucrose metabolism